# Pentose and glucuronate interconversions - Jeongeupia sp. USM3
KEGG pathway jeu00040
Organism: Jeongeupia sp. USM3 (Prokaryotes > Bacteria > Betaproteobacteria > Jeongeupia)
Genes are placed on KEGG's reference pathway by orthology. The organism may not use every step.
Only part of this genome's gene assignments is listed here.
Class: Metabolism > Carbohydrate metabolism

[Reactions]
  UDP-glucose <=> UDP-glucuronate. UDP-glucose + H2O + 2 NAD+ <=> UDP-glucuronate + 2 NADH + 2 H+ (R00286, EC 1.1.1.22). Catalysed by UDPglucose 6-dehydrogenase: BJP62_01970.
  D-Xylulose <=> D-Xylulose 5-phosphate. ATP + D-Xylulose <=> ADP + D-Xylulose 5-phosphate (R01639, EC 2.7.1.17). Catalysed by xylulokinase: BJP62_15050.
  D-Glucose 1-phosphate => UDP-glucose. UTP + D-Glucose 1-phosphate <=> Diphosphate + UDP-glucose (R00289, EC 2.7.7.9). Catalysed by UTP--glucose-1-phosphate uridylyltransferase: BJP62_01795.
  3-Dehydro-L-gulonate 6-phosphate => L-Xylulose 5-phosphate. 3-Dehydro-L-gulonate 6-phosphate + H+ <=> L-Xylulose 5-phosphate + CO2 (R07125, EC 4.1.1.85). Catalysed by 3-dehydro-L-gulonate-6-phosphate decarboxylase: ulaD (BJP62_12025).
  D-Ribulose 5-phosphate <=> D-Xylulose 5-phosphate (R01529, EC 5.1.3.1). Catalysed by ribulose-phosphate 3-epimerase: BJP62_02065.
  D-Ribulose <=> D-Ribulose 5-phosphate. ATP + D-Ribulose <=> ADP + D-Ribulose 5-phosphate (R01526, EC 2.7.1.16). Catalysed by ribulokinase: BJP62_15075.
  L-Ribulose <=> L-Ribulose 5-phosphate. ATP + L-Ribulose <=> ADP + L-Ribulose 5-phosphate (R02439, EC 2.7.1.16). Catalysed by ribulokinase: BJP62_15075.
  L-Ribulose 5-phosphate <=> L-Xylulose 5-phosphate (R03244, EC 5.1.3.22). Catalysed by L-ribulose-5-phosphate 3-epimerase: BJP62_12030.
  L-Ribulose 5-phosphate <=> D-Xylulose 5-phosphate (R05850, EC 5.1.3.4). Catalysed by L-ribulose-5-phosphate 4-epimerase: araD (BJP62_12035).
